Lactobacillus casei strain BM-LC14617 (Tjmoutinho/Lactobacillus): Retinol metabolism
Organism: Lacticaseibacillus casei
4 reactions and 3 genes.
The model file names no subsystems; reactions are grouped by the subsystem or pathway that their identifiers have in BiGG, VMH, KEGG or MetaCyc, so a group may be only a fragment of its pathway.

1. Palmitoyl-CoA:retinol O-acyltransferase, EC 2.3.1.76
   Palmitoyl-CoA + Retinol ⇌ CoA + Retinol palmitate  (cytosol)
   Genes: 1582__SBML_DOT1SBML_DOT__peg_._1771

2. Acyl-CoA:retinol O-acyltransferase, EC 2.3.1.76
   Retinol + Acyl-CoA ⇌ CoA + H+ + Retinyl ester  (cytosol)
   Genes: 1582__SBML_DOT1SBML_DOT__peg_._1771

3. Retinol:NAD+ oxidoreductase, EC 1.1.1.1, 1.1.1.105
   NAD + Retinol ⇌ NADH + H+ + Retinal  (cytosol)
   Genes: 1582__SBML_DOT1SBML_DOT__peg_._1312 or 1582__SBML_DOT1SBML_DOT__peg_._1840

4. Palmitoyl-CoA:retinol O-acyltransferase, EC 2.3.1.76
   Palmitoyl-CoA + 11-cis-Retinol ⇌ CoA + 11-cis-Retinyl palmitate  (cytosol)
   Genes: 1582__SBML_DOT1SBML_DOT__peg_._1771